Pathway: Degradation of aromatic compounds - Vagococcus zengguangii
KEGG pathway vao01220
Organism: Vagococcus zengguangii (Prokaryotes > Bacteria > Bacilli > Vagococcus)
Derived from the reference map by orthology, which does not show that the pathway is active here.
Only part of this genome's gene assignments is listed here.
Class: Pathway map

[Reactions]
Catechol => 2-Hydroxymuconate semialdehyde. Catechol + Oxygen <=> 2-Hydroxymuconate semialdehyde (R00816, EC 1.13.11.2). Catalysed by catechol 2,3-dioxygenase: FA707_07715.
Acetaldehyde => Acetyl-CoA. Acetaldehyde + CoA + NAD+ <=> Acetyl-CoA + NADH + H+ (R00228, EC 1.2.1.10). Catalysed by acetaldehyde dehydrogenase / alcohol dehydrogenase: adhE (FA707_09545).
4-Methylcatechol => 2-Hydroxy-5-methyl-cis,cis-muconic semialdehyde. 4-Methylcatechol + Oxygen <=> 2-Hydroxy-5-methyl-cis,cis-muconic semialdehyde (R05295, EC 1.13.11.2). Catalysed by catechol 2,3-dioxygenase: FA707_07715.
2,3-Dihydroxytoluene => 2-Hydroxy-6-keto-2,4-heptadienoate. 2,3-Dihydroxytoluene + Oxygen <=> 2-Hydroxy-6-keto-2,4-heptadienoate (R04089, EC 1.13.11.2). Catalysed by catechol 2,3-dioxygenase: FA707_07715.
3-Vinylcatechol => 2-Hydroxy-6-oxoocta-2,4,7-trienoate. 3-Vinylcatechol + Oxygen <=> 2-Hydroxy-6-oxoocta-2,4,7-trienoate (R05404, EC 1.13.11.2). Catalysed by catechol 2,3-dioxygenase: FA707_07715.
1-Hydroxymethylnaphthalene => 1-Naphthaldehyde. 1-Hydroxymethylnaphthalene + NAD+ <=> 1-Naphthaldehyde + NADH + H+ (R06917, EC 1.1.1.1). Catalysed by acetaldehyde dehydrogenase / alcohol dehydrogenase: adhE.
(2-Naphthyl)methanol => 2-Naphthaldehyde. (2-Naphthyl)methanol + NAD+ <=> 2-Naphthaldehyde + NADH + H+ (R06927, EC 1.1.1.1). Catalysed by acetaldehyde dehydrogenase / alcohol dehydrogenase: adhE.
